Tyrosine Biosynthesis (PW300314)

Organism: Actinobacillus pleuropneumoniae serovar 7 str. AP76
Category: Metabolic
Propagated by homology from PW000806

Summary:
Tyrosine is one of the amino acid used in protein synthesis. The tyrosine biosynthesis pathways is connected with the chorismate biosynthesis pathway. Chorismate biosynthesis produce the chorismate, which can further be converted to prephenate by T-protein. Combined with cofactor, NAD, prephenate has been further converted to 4-Hydroxyphenylpyruvic acid by T-protein with generated NADH and carbon dioxide. Tyrosine aminotransferase catalyzes 4-Hydroxyphenylpyruvic acid to tyrosine, and also converts glutamic acid to oxoglutaric acid. Tyrosine will be further catalyzed into various molecules such as 2-iminoacetate, p-Cresol, 5'Deoxyadenosine and L-Methionine; or it will be exported from cell via the lysine exporter.